Inositol phosphate metabolism in Treponema pallidum subsp. pertenue (strain Gauthier)
Subsystem of Path2Models BMID000000140778, a genome-scale metabolic model of Treponema pallidum subsp. pertenue (strain Gauthier). It holds 1 reaction and 1 gene.
The model assigns no subsystems; reactions are grouped by the KEGG pathway of their KEGG reaction, so a group may be only a fragment of its pathway. Arrows are two-way because the pipeline did not curate directions.

reaction | equation | compartment | EC | gene rule | PMID
D-glyceraldehyde-3-phosphate aldose-ketose-isomerase | glycerone phosphate ⇌ D-glyceraldehyde 3-phosphate | intracellular | 5.3.1.1 | TPEGAU_0537 | -